A KEGG organism pathway
Organism: Listeria monocytogenes serotype 4b LL195 (Prokaryotes > Bacteria > Bacilli > Listeria) (part 3 of 6)
The steps and any description are KEGG's general ones. This genome's genes are matched to them by orthology.

Reaction sequence 39:
2. 1-(5-Phospho-D-ribosyl)-ATP <=> Phosphoribosyl-AMP. 1-(5-Phospho-D-ribosyl)-ATP + H2O <=> Phosphoribosyl-AMP + Diphosphate (R04035, EC 3.6.1.31). Catalysed by phosphoribosyl-ATP pyrophosphohydrolase: hisE (BN389_05980).
3. Phosphoribosyl-AMP <=> 5-(5-Phospho-D-ribosylaminoformimino)-1-(5-phosphoribosyl)-imidazole-4-carboxamide. Phosphoribosyl-AMP + H2O <=> 5-(5-Phospho-D-ribosylaminoformimino)-1-(5-phosphoribosyl)-imidazole-4-carboxamide (R04037, EC 3.5.4.19). Catalysed by phosphoribosyl-AMP cyclohydrolase: hisI (BN389_05990).
4. 5-(5-Phospho-D-ribosylaminoformimino)-1-(5-phosphoribosyl)-imidazole-4-carboxamide <=> N-(5'-Phospho-D-1'-ribulosylformimino)-5-amino-1-(5''-phospho-D-ribosyl)-4-imidazolecarboxamide (R04640, EC 5.3.1.16). Catalysed by phosphoribosylformimino-5-aminoimidazole carboxamide ribotide isomerase: hisA (BN389_06010).
5. N-(5'-Phospho-D-1'-ribulosylformimino)-5-amino-1-(5''-phospho-D-ribosyl)-4-imidazolecarboxamide <=> D-erythro-1-(Imidazol-4-yl)glycerol 3-phosphate. N-(5'-Phospho-D-1'-ribulosylformimino)-5-amino-1-(5''-phospho-D-ribosyl)-4-imidazolecarboxamide + L-Glutamine <=> D-erythro-1-(Imidazol-4-yl)glycerol 3-phosphate + 1-(5'-Phosphoribosyl)-5-amino-4-imidazolecarboxamide + L-Glutamate (R04558, EC 4.3.2.10). Catalysed by imidazole glycerol-phosphate synthase subunit HisF: hisF (BN389_06000); imidazole glycerol-phosphate synthase subunit HisH: hisH (BN389_06020).
6. D-erythro-1-(Imidazol-4-yl)glycerol 3-phosphate <=> 3-(Imidazol-4-yl)-2-oxopropyl phosphate. D-erythro-1-(Imidazol-4-yl)glycerol 3-phosphate <=> 3-(Imidazol-4-yl)-2-oxopropyl phosphate + H2O (R03457, EC 4.2.1.19). Catalysed by imidazoleglycerol-phosphate dehydratase: hisB (BN389_06030).
7. 3-(Imidazol-4-yl)-2-oxopropyl phosphate <=> L-Histidinol phosphate. L-Histidinol phosphate + 2-Oxoglutarate <=> 3-(Imidazol-4-yl)-2-oxopropyl phosphate + L-Glutamate (R03243, EC 2.6.1.9). Catalysed by histidinol-phosphate aminotransferase: hisC (BN389_19500).
8. L-Histidinol phosphate <=> L-Histidinol. L-Histidinol phosphate + H2O <=> L-Histidinol + Orthophosphate (R03013, EC 3.1.3.15). Catalysed by histidinol-phosphatase (PHP family): hisK (BN389_06060).
9. L-Histidinol <=> L-Histidinal. L-Histidinol + NAD+ <=> L-Histidinal + NADH + H+ (R03012, EC 1.1.1.23). Catalysed by histidinol dehydrogenase: hisD (BN389_06040).
10. L-Histidinal <=> L-Histidine. L-Histidinal + H2O + NAD+ <=> L-Histidine + NADH + H+ (R01163, EC 1.1.1.23). Catalysed by histidinol dehydrogenase: hisD.

Reaction sequence 40:
1. L-Glutamate <=> L-Glutamyl-tRNA(Glu). tRNA(Glu) + L-Glutamate + ATP <=> L-Glutamyl-tRNA(Glu) + Diphosphate + AMP (R05578, EC 6.1.1.24). Catalysed by nondiscriminating glutamyl-tRNA synthetase: gltX (BN389_02520).
2. L-Glutamyl-tRNA(Glu) <=> (S)-4-Amino-5-oxopentanoate. Reaction R04109 (hemA), as in step 1 of reaction sequence 11.
3. (S)-4-Amino-5-oxopentanoate <=> 5-Aminolevulinate. Reaction R02272 (hemL1, hemL2), as in step 2 of reaction sequence 11.
4. 5-Aminolevulinate <=> Porphobilinogen. Reaction R00036 (hemB), as in step 3 of reaction sequence 11.
5. Porphobilinogen <=> Hydroxymethylbilane. Reaction R00084 (hemC), as in step 4 of reaction sequence 11.
6. Hydroxymethylbilane <=> Uroporphyrinogen III. Reaction R03165 (hemD_2, hemD), as in step 5 of reaction sequence 11.
7. Uroporphyrinogen III <=> Coproporphyrinogen III. Reaction R03197 (hemE), as in step 6 of reaction sequence 11.
8. Coproporphyrinogen III <=> Protoporphyrinogen IX. Coproporphyrinogen III + 2 S-Adenosyl-L-methionine <=> Protoporphyrinogen IX + 2 CO2 + 2 L-Methionine + 2 5'-Deoxyadenosine (R06895, EC 1.3.98.3). Catalysed by oxygen-independent coproporphyrinogen III oxidase: hemN (BN389_15010).
9. Protoporphyrinogen IX <=> Protoporphyrin. Protoporphyrinogen IX + 3 Oxygen <=> Protoporphyrin + 3 Hydrogen peroxide (R03222, EC 1.3.3.4). Catalysed by protoporphyrinogen/coproporphyrinogen III oxidase: hemY.
10. Protoporphyrin <=> Heme. Protoporphyrin + Fe2+ <=> Heme + 2 H+ (R00310, EC 4.98.1.1). Catalysed by protoporphyrin/coproporphyrin ferrochelatase: hemH.

Reaction sequence 41 (genes listed for only part of it):
1. L-Aspartate <=> 4-Phospho-L-aspartate. Reaction R00480 (lysC, dapG, yclM), as in step 1 of reaction sequence 7.
2. 4-Phospho-L-aspartate <=> L-Aspartate 4-semialdehyde. Reaction R02291 (asd), as in step 2 of reaction sequence 7.
3. L-Aspartate 4-semialdehyde <=> (2S,4S)-4-Hydroxy-2,3,4,5-tetrahydrodipicolinate. Reaction R10147 (dapA), as in step 3 of reaction sequence 7.
4. (2S,4S)-4-Hydroxy-2,3,4,5-tetrahydrodipicolinate <=> 2,3,4,5-Tetrahydrodipicolinate. Reaction R04198 (dapB), as in step 4 of reaction sequence 7. Alternatively: Reaction R04199 (dapB), as in step 4 of reaction sequence 7.
5. 2,3,4,5-Tetrahydrodipicolinate <=> N-Succinyl-2-L-amino-6-oxoheptanedioate. Reaction R04365. No gene is listed for this step.
6. N-Succinyl-2-L-amino-6-oxoheptanedioate <=> N-Succinyl-LL-2,6-diaminoheptanedioate. N-Succinyl-LL-2,6-diaminoheptanedioate + 2-Oxoglutarate <=> N-Succinyl-2-L-amino-6-oxoheptanedioate + L-Glutamate (R04475, EC 2.6.1.17). Catalysed by acetylornithine/N-succinyldiaminopimelate aminotransferase: argD.
7. N-Succinyl-LL-2,6-diaminoheptanedioate <=> LL-2,6-Diaminoheptanedioate. N-Succinyl-LL-2,6-diaminoheptanedioate + H2O <=> Succinate + LL-2,6-Diaminoheptanedioate (R02734, EC 3.5.1.18). Catalysed by succinyl-diaminopimelate desuccinylase: dapE (BN389_02870), ytjP (BN389_16430).
8. LL-2,6-Diaminoheptanedioate <=> meso-2,6-Diaminoheptanedioate. Reaction R02735 (dapF), as in step 8 of reaction sequence 7.
9. meso-2,6-Diaminoheptanedioate <=> L-Lysine. Reaction R00451 (lysA), as in step 9 of reaction sequence 7.

Reaction sequence 42 (genes listed for only part of it):
1. Cob(II)yrinate a,c diamide <=> Adenosyl cobyrinate a,c diamide. 2 ATP + 2 Cob(II)yrinate a,c diamide + [Reduced NADPH---hemoprotein reductase] <=> 2 Triphosphate + 2 Adenosyl cobyrinate a,c diamide + [Oxidized NADPH---hemoprotein reductase] (R12184, EC 2.5.1.17). Catalysed by cob(I)alamin adenosyltransferase: yvqK (BN389_12270).
2. Adenosyl cobyrinate a,c diamide <=> Adenosyl cobyrinate hexaamide. Adenosyl cobyrinate a,c diamide + 4 L-Glutamine + 4 ATP + 4 H2O <=> Adenosyl cobyrinate hexaamide + 4 L-Glutamate + 4 Orthophosphate + 4 ADP (R05225, EC 6.3.5.10). Catalysed by adenosylcobyric acid synthase: cobQ (BN389_12260).
3. Adenosyl cobyrinate hexaamide <=> Adenosyl cobinamide. ATP + Adenosyl cobyrinate hexaamide + (R)-1-Aminopropan-2-ol <=> ADP + Orthophosphate + Adenosyl cobinamide (R07302, EC 6.3.1.10). Catalysed by adenosylcobinamide-phosphate synthase: cobD_2 (BN389_12100).
4. Adenosyl cobinamide <=> Adenosyl cobinamide phosphate. Adenosyl cobinamide + ATP <=> Adenosyl cobinamide phosphate + ADP (R05221, EC 2.7.1.156). Catalysed by adenosylcobinamide kinase / adenosylcobinamide-phosphate guanylyltransferase: cobU (BN389_11660). Alternatively: Adenosyl cobinamide + GTP <=> Adenosyl cobinamide phosphate + GDP (R06558, EC 2.7.1.156). Catalysed by adenosylcobinamide kinase / adenosylcobinamide-phosphate guanylyltransferase: cobU.
* Alternative to steps 3-4: Adenosyl cobyrinate hexaamide <=> Adenosyl cobinamide phosphate. Adenosyl cobyrinate hexaamide + D-1-Aminopropan-2-ol O-phosphate + ATP <=> Adenosyl cobinamide phosphate + ADP + Orthophosphate (R06529, EC 6.3.1.10). Catalysed by adenosylcobinamide-phosphate synthase: cobD_2.
5. Adenosyl cobinamide phosphate <=> Adenosine-GDP-cobinamide. Adenosyl cobinamide phosphate + GTP <=> Adenosine-GDP-cobinamide + Diphosphate (R05222, EC 2.7.7.62). Catalysed by adenosylcobinamide kinase / adenosylcobinamide-phosphate guanylyltransferase: cobU.
6. New starting compound: Dimethylbenzimidazole <=> N1-(5-Phospho-alpha-D-ribosyl)-5,6-dimethylbenzimidazole. Reaction R04148. No gene is listed for this step.
7. N1-(5-Phospho-alpha-D-ribosyl)-5,6-dimethylbenzimidazole <=> alpha-Ribazole. N1-(5-Phospho-alpha-D-ribosyl)-5,6-dimethylbenzimidazole + H2O <=> alpha-Ribazole + Orthophosphate (R04594, EC 3.1.3.73). Catalysed by alpha-ribazole phosphatase: cobC (BN389_11680).
8. Adenosine-GDP-cobinamide + alpha-Ribazole <=> Cobamide coenzyme. Cobamide coenzyme + GMP <=> Adenosine-GDP-cobinamide + alpha-Ribazole (R05223, EC 2.7.8.26). Catalysed by adenosylcobinamide-GDP ribazoletransferase: cobS (BN389_11670).

Reaction sequence 43 (genes listed for only part of it):
1. Acetyl-CoA <=> Pyruvate. Reaction R01196 (nifJ), as in the alternative to steps 1-3 of reaction sequence 30. Alternatively: Reaction R10866 (nifJ), as in the alternative to steps 1-3 of reaction sequence 30.
2. Pyruvate <=> Phosphoenolpyruvate. ATP + Pyruvate + Orthophosphate <=> AMP + Phosphoenolpyruvate + Diphosphate (R00206, EC 2.7.9.1). Catalysed by pyruvate, orthophosphate dikinase: ppdK (BN389_18920).
3. Phosphoenolpyruvate <=> Oxaloacetate. Reaction R00345. No gene is listed for this step.
* Alternative to steps 2-3: Pyruvate <=> Oxaloacetate. ATP + Pyruvate + HCO3- <=> ADP + Orthophosphate + Oxaloacetate (R00344, EC 6.4.1.1). Catalysed by pyruvate carboxylase: pyc (BN389_11010).
4. Oxaloacetate <=> (S)-Malate. Reaction R00342. No gene is listed for this step.
5. (S)-Malate <=> Fumarate. (S)-Malate <=> Fumarate + H2O (R01082, EC 4.2.1.2). Catalysed by fumarate hydratase, class II: fumC (BN389_22580).
6. Fumarate <=> Succinate. Reaction R02164 or R00402. No gene is listed for this step.
7. Succinate <=> Succinyl-CoA. Reaction R00405. No gene is listed for this step.
8. Succinyl-CoA <=> 2-Oxoglutarate. Reaction R01197. No gene is listed for this step.
9. 2-Oxoglutarate <=> Isocitrate. Reaction R00267 (icd), as in step 3 of reaction sequence 14.
10. Isocitrate <=> cis-Aconitate. Reaction R01900 (citB), as in step 2 of reaction sequence 14.
11. cis-Aconitate <=> Citrate. Reaction R01325 (citB), as in step 2 of reaction sequence 14.
12. Citrate <=> (3S)-Citryl-CoA. Reaction R01322. No gene is listed for this step.
13. (3S)-Citryl-CoA <=> Oxaloacetate + Acetyl-CoA. Reaction R00354. No gene is listed for this step.

Reaction sequence 44 (genes listed for only part of it):
1. Uroporphyrinogen III <=> Precorrin 2. Reaction R03194 (hemD), as in step 1 of reaction sequence 1.
2. Precorrin 2 <=> Precorrin 3A. S-Adenosyl-L-methionine + Precorrin 2 <=> S-Adenosyl-L-homocysteine + Precorrin 3A + H+ (R03948, EC 2.1.1.130). Catalysed by precorrin-2/cobalt-factor-2 C20-methyltransferase: cbiL.
3. Precorrin 3A <=> Precorrin 3B. Reaction R05217. No gene is listed for this step.
4. Precorrin 3B <=> Precorrin 4. S-Adenosyl-L-methionine + Precorrin 3B <=> S-Adenosyl-L-homocysteine + Precorrin 4 (R05180, EC 2.1.1.131). Catalysed by precorrin-3B C17-methyltransferase / cobalt-factor III methyltransferase: cbiH.
5. Precorrin 4 <=> Precorrin 5. S-Adenosyl-L-methionine + Precorrin 4 <=> S-Adenosyl-L-homocysteine + Precorrin 5 (R05181, EC 2.1.1.133). Catalysed by precorrin-4/cobalt-precorrin-4 C11-methyltransferase: cbiF.
6. Precorrin 5 <=> Precorrin 6X. Reaction R05219. No gene is listed for this step.
7. Precorrin 6X <=> Precorrin 6Y. Precorrin 6Y + NADP+ <=> Precorrin 6X + NADPH + H+ (R05150, EC 1.3.1.54). Catalysed by precorrin-6A/cobalt-precorrin-6A reductase: cbiJ.
8. Precorrin 6Y <=> Precorrin 8X. Reaction R05149. No gene is listed for this step.
9. Precorrin 8X <=> Hydrogenobyrinate (R05177, EC 5.4.99.61). Catalysed by precorrin-8X/cobalt-precorrin-8 methylmutase: cbiC.
10. Hydrogenobyrinate <=> Hydrogenobyrinate a,c diamide. Hydrogenobyrinate + 2 L-Glutamine + 2 ATP + 2 H2O <=> Hydrogenobyrinate a,c diamide + 2 Orthophosphate + 2 L-Glutamate + 2 ADP (R05224, EC 6.3.5.9). Catalysed by cobyrinic acid a,c-diamide synthase: cobB.
11. Hydrogenobyrinate a,c diamide <=> Cob(II)yrinate a,c diamide. Reaction R05227. No gene is listed for this step.

Reaction sequence 45:
1. L-Glutamine <=> Carbamoyl phosphate. 2 ATP + L-Glutamine + HCO3- + H2O <=> 2 ADP + Orthophosphate + L-Glutamate + Carbamoyl phosphate (R00575, EC 6.3.5.5). Catalysed by carbamoyl-phosphate synthase large subunit: carB (BN389_18600); carbamoyl-phosphate synthase small subunit: carA (BN389_18610).
2. Carbamoyl phosphate <=> N-Carbamoyl-L-aspartate. Carbamoyl phosphate + L-Aspartate <=> Orthophosphate + N-Carbamoyl-L-aspartate (R01397, EC 2.1.3.2). Catalysed by aspartate carbamoyltransferase catalytic subunit: pyrB (BN389_18630).
3. N-Carbamoyl-L-aspartate <=> (S)-Dihydroorotate. (S)-Dihydroorotate + H2O <=> N-Carbamoyl-L-aspartate (R01993, EC 3.5.2.3). Catalysed by dihydroorotase: pyrC (BN389_18620).
4. (S)-Dihydroorotate <=> Orotate. (S)-Dihydroorotate + NAD+ <=> Orotate + H+ + NADH (R01869, EC 1.3.1.14). Catalysed by dihydroorotate dehydrogenase electron transfer subunit: pyrK (BN389_18590); dihydroorotate dehydrogenase (NAD+) catalytic subunit: pyrD (BN389_18580).
5. Orotate + 5-Phospho-alpha-D-ribose 1-diphosphate <=> Orotidine 5'-phosphate. Orotidine 5'-phosphate + Diphosphate <=> Orotate + 5-Phospho-alpha-D-ribose 1-diphosphate (R01870, EC 2.4.2.10). Catalysed by orotate phosphoribosyltransferase: pyrE (BN389_18560).
6. Orotidine 5'-phosphate <=> UMP. Orotidine 5'-phosphate <=> UMP + CO2 (R00965, EC 4.1.1.23). Catalysed by orotidine-5'-phosphate decarboxylase: pyrF (BN389_18570).

Reaction sequence 46 (genes listed for only part of it):
1. Acetyl-CoA <=> Acetoacetyl-CoA. 2 Acetyl-CoA <=> CoA + Acetoacetyl-CoA (R00238, EC 2.3.1.9). Catalysed by acetyl-CoA C-acetyltransferase: thlA (BN389_14400).
2. Acetoacetyl-CoA + Acetyl-CoA <=> (S)-3-Hydroxy-3-methylglutaryl-CoA. (S)-3-Hydroxy-3-methylglutaryl-CoA + CoA <=> Acetyl-CoA + H2O + Acetoacetyl-CoA (R01978, EC 2.3.3.10). Catalysed by hydroxymethylglutaryl-CoA synthase: mvaS (BN389_14410).
3. (S)-3-Hydroxy-3-methylglutaryl-CoA <=> (R)-Mevalonate. Reaction R02082. No gene is listed for this step.
4. (R)-Mevalonate <=> (R)-5-Phosphomevalonate. ATP + (R)-Mevalonate <=> ADP + (R)-5-Phosphomevalonate (R02245, EC 2.7.1.36). Catalysed by mevalonate kinase: BN389_00110.
5. (R)-5-Phosphomevalonate <=> (R)-5-Diphosphomevalonate. ATP + (R)-5-Phosphomevalonate <=> ADP + (R)-5-Diphosphomevalonate (R03245, EC 2.7.4.2). Catalysed by phosphomevalonate kinase: BN389_00130.
6. (R)-5-Diphosphomevalonate <=> Isopentenyl diphosphate. ATP + (R)-5-Diphosphomevalonate <=> ADP + Orthophosphate + Isopentenyl diphosphate + CO2 (R01121, EC 4.1.1.33). Catalysed by diphosphomevalonate decarboxylase: MVD1 (BN389_00120).
7. Isopentenyl diphosphate <=> Dimethylallyl diphosphate. Reaction R01123 (fni), as in step 8 of reaction sequence 10.

Reaction sequence 47 (genes listed for only part of it):
1. Malonyl-[acyl-carrier protein] <=> Malonyl-[acp] methyl ester. Reaction R09543. No gene is listed for this step.
2. Malonyl-[acp] methyl ester <=> 3-Ketoglutaryl-[acp] methyl ester. Malonyl-[acp] methyl ester + Malonyl-[acyl-carrier protein] <=> 3-Ketoglutaryl-[acp] methyl ester + CO2 + Acyl-carrier protein (R10115, EC 2.3.1.179). Catalysed by 3-oxoacyl-[acyl-carrier-protein] synthase II: fabF.
3. 3-Ketoglutaryl-[acp] methyl ester <=> 3-Hydroxyglutaryl-[acp] methyl ester. 3-Ketoglutaryl-[acp] methyl ester + NADPH + H+ <=> 3-Hydroxyglutaryl-[acp] methyl ester + NADP+ (R10116, EC 1.1.1.100). Catalysed by 3-oxoacyl-[acyl-carrier protein] reductase: ymfI (BN389_14190), fabG (BN389_18330), BN389_27960.
4. 3-Hydroxyglutaryl-[acp] methyl ester <=> Enoylglutaryl-[acp] methyl ester. Reaction R10117. No gene is listed for this step.
5. Enoylglutaryl-[acp] methyl ester <=> Glutaryl-[acp] methyl ester. Enoylglutaryl-[acp] methyl ester + NADPH + H+ <=> Glutaryl-[acp] methyl ester + NADP+ (R10118, EC 1.3.1.10). Catalysed by enoyl-[acyl-carrier protein] reductase I: fabI (BN389_10000).
6. Glutaryl-[acp] methyl ester <=> 3-Ketopimeloyl-[acp] methyl ester. Glutaryl-[acp] methyl ester + Malonyl-[acyl-carrier protein] <=> 3-Ketopimeloyl-[acp] methyl ester + CO2 + Acyl-carrier protein (R10119, EC 2.3.1.179). Catalysed by 3-oxoacyl-[acyl-carrier-protein] synthase II: fabF.
7. 3-Ketopimeloyl-[acp] methyl ester <=> 3-Hydroxypimeloyl-[acp] methyl ester. 3-Ketopimeloyl-[acp] methyl ester + NADPH + H+ <=> 3-Hydroxypimeloyl-[acp] methyl ester + NADP+ (R10120, EC 1.1.1.100). Catalysed by 3-oxoacyl-[acyl-carrier protein] reductase: ymfI, fabG, BN389_27960.
8. 3-Hydroxypimeloyl-[acp] methyl ester <=> Enoylpimeloyl-[acp] methyl ester. Reaction R10121. No gene is listed for this step.
9. Enoylpimeloyl-[acp] methyl ester <=> Pimeloyl-[acyl-carrier protein] methyl ester. Enoylpimeloyl-[acp] methyl ester + NADPH + H+ <=> Pimeloyl-[acyl-carrier protein] methyl ester + NADP+ (R10122, EC 1.3.1.10). Catalysed by enoyl-[acyl-carrier protein] reductase I: fabI.
10. Pimeloyl-[acyl-carrier protein] methyl ester <=> Pimeloyl-[acyl-carrier protein]. Reaction R09725. No gene is listed for this step.

Reaction sequence 48:
1. Chorismate <=> Prephenate (R01715, EC 5.4.99.5). Catalysed by chorismate mutase: aroH (BN389_19510); 3-deoxy-7-phosphoheptulonate synthase / chorismate mutase: aroA.
2. Prephenate <=> Phenylpyruvate. Prephenate <=> Phenylpyruvate + H2O + CO2 (R01373, EC 4.2.1.51). Catalysed by prephenate dehydratase: pheA (BN389_15610).
3. Phenylpyruvate <=> L-Phenylalanine. L-Phenylalanine + 2-Oxoglutarate <=> Phenylpyruvate + L-Glutamate (R00694, EC 2.6.1.1, 2.6.1.9). Catalysed by aspartate aminotransferase: BN389_19220; histidinol-phosphate aminotransferase: hisC.

Reaction sequence 49:
1. Chorismate <=> Prephenate. Reaction R01715 (aroH, aroA), as in step 1 of reaction sequence 48.
2. Prephenate <=> 3-(4-Hydroxyphenyl)pyruvate. Prephenate + NAD+ <=> 3-(4-Hydroxyphenyl)pyruvate + CO2 + NADH + H+ (R01728, EC 1.3.1.12). Catalysed by prephenate dehydrogenase: tyrA (BN389_19490).
3. 3-(4-Hydroxyphenyl)pyruvate <=> L-Tyrosine. L-Tyrosine + 2-Oxoglutarate <=> 3-(4-Hydroxyphenyl)pyruvate + L-Glutamate (R00734, EC 2.6.1.1, 2.6.1.9). Catalysed by aspartate aminotransferase: BN389_19220; histidinol-phosphate aminotransferase: hisC.

Reaction sequence 50 (genes listed for only part of it):
1. L-Glutamate <=> 4-Aminobutanoate. L-Glutamate <=> 4-Aminobutanoate + CO2 (R00261, EC 4.1.1.15). Catalysed by glutamate decarboxylase: gadB, gadG.
2. 4-Aminobutanoate <=> Succinate semialdehyde. Reaction R01648 or R10178. No gene is listed for this step.
3. Succinate semialdehyde <=> Succinate. Succinate semialdehyde + NAD+ + H2O <=> Succinate + NADH + H+ (R00713, EC 1.2.1.16). Catalysed by succinate-semialdehyde dehydrogenase / glutarate-semialdehyde dehydrogenase: gabD (BN389_09440). Alternatively: Succinate semialdehyde + NADP+ + H2O <=> Succinate + NADPH + H+ (R00714, EC 1.2.1.16, 1.2.1.79). Catalysed by succinate-semialdehyde dehydrogenase / glutarate-semialdehyde dehydrogenase: gabD.

Reaction sequence 51 (genes listed for only part of it):
1. Pyruvate <=> (R)-2-Methylmalate. Reaction R07399. No gene is listed for this step.
2. (R)-2-Methylmalate <=> 2-Methylmaleate. (R)-2-Methylmalate <=> 2-Methylmaleate + H2O (R03896, EC 4.2.1.35). Catalysed by 3-isopropylmalate/(R)-2-methylmalate dehydratase large subunit: leuC; 3-isopropylmalate/(R)-2-methylmalate dehydratase small subunit: leuD.
3. 2-Methylmaleate <=> D-erythro-3-Methylmalate. 2-Methylmaleate + H2O <=> D-erythro-3-Methylmalate (R03898, EC 4.2.1.35). Catalysed by 3-isopropylmalate/(R)-2-methylmalate dehydratase large subunit: leuC; 3-isopropylmalate/(R)-2-methylmalate dehydratase small subunit: leuD.
4. D-erythro-3-Methylmalate <=> 2-Oxobutanoate. 2-Oxobutanoate + CO2 + NADH + H+ <=> D-erythro-3-Methylmalate + NAD+ (R00994, EC 1.1.1.85). Catalysed by 3-isopropylmalate dehydrogenase: leuB.

Reaction sequence 52 (genes listed for only part of it):
1. L-Methionine <=> S-Adenosyl-L-methionine. Orthophosphate + Diphosphate + S-Adenosyl-L-methionine <=> ATP + L-Methionine + H2O (R00177, EC 2.5.1.6). Catalysed by S-adenosylmethionine synthetase: metK (BN389_16920).
2. S-Adenosyl-L-methionine <=> S-Adenosyl-L-homocysteine. Reaction R10404. No gene is listed for this step.
3. S-Adenosyl-L-homocysteine <=> S-Ribosyl-L-homocysteine. S-Adenosyl-L-homocysteine + H2O <=> S-Ribosyl-L-homocysteine + Adenine (R00194, EC 3.2.2.9). Catalysed by adenosylhomocysteine nucleosidase: mtnN (BN389_15190).
4. S-Ribosyl-L-homocysteine <=> L-Homocysteine. S-Ribosyl-L-homocysteine <=> (S)-4,5-Dihydroxypentane-2,3-dione + L-Homocysteine (R01291, EC 4.4.1.21). Catalysed by S-ribosylhomocysteine lyase: luxS (BN389_13130).
5. L-Homocysteine <=> L-Cystathionine. Reaction R10305. No gene is listed for this step.
6. L-Cystathionine <=> L-Cysteine. Reaction R01001. No gene is listed for this step.

Reaction sequence 53 (genes listed for only part of it):
1. 3-Phospho-D-glycerate <=> 3-Phosphonooxypyruvate. 3-Phospho-D-glycerate + NAD+ <=> 3-Phosphonooxypyruvate + NADH + H+ (R01513, EC 1.1.1.95). Catalysed by D-3-phosphoglycerate dehydrogenase / 2-oxoglutarate reductase: serA (BN389_28060).
2. 3-Phosphonooxypyruvate <=> O-Phospho-L-serine. O-Phospho-L-serine + 2-Oxoglutarate <=> 3-Phosphonooxypyruvate + L-Glutamate (R04173, EC 2.6.1.52). Catalysed by phosphoserine aminotransferase: serC (BN389_28070).
3. O-Phospho-L-serine <=> L-Serine. Reaction R00582. No gene is listed for this step.

Reaction sequence 54:
1. L-Glutamate <=> gamma-L-Glutamyl-L-cysteine. ATP + L-Glutamate + L-Cysteine <=> ADP + Orthophosphate + gamma-L-Glutamyl-L-cysteine (R00894, EC 6.3.2.2). Catalysed by glutamate---cysteine ligase: gshAB (BN389_27480).
2. gamma-L-Glutamyl-L-cysteine <=> Glutathione. ATP + gamma-L-Glutamyl-L-cysteine + Glycine <=> ADP + Orthophosphate + Glutathione (R00497, EC 6.3.2.3). Catalysed by glutamate---cysteine ligase / glutathione synthase: gshAB.

Reaction sequence 55 (genes listed for only part of it):
1. D-Galactose <=> alpha-D-Galactose (R10619, EC 5.1.3.3). Catalysed by aldose 1-epimerase: GALM (BN389_24390).
2. alpha-D-Galactose <=> alpha-D-Galactose 1-phosphate. Reaction R01092. No gene is listed for this step.
3. alpha-D-Galactose 1-phosphate + UDP-glucose <=> UDP-alpha-D-galactose + D-Glucose 1-phosphate. Reaction R00955. No gene is listed for this step.
4. UDP-alpha-D-galactose <=> UDP-glucose. UDP-glucose <=> UDP-alpha-D-galactose (R00291, EC 5.1.3.2). Catalysed by UDP-glucose 4-epimerase: galE (BN389_24400).

Reaction sequence 56 (genes listed for only part of it):
1. GMP <=> Guanosine. GMP + H2O <=> Guanosine + Orthophosphate (R01227, EC 3.1.3.5). Catalysed by 5'-nucleotidase: yhcR (BN389_01490).
2. Guanosine <=> Guanine. Guanosine + Orthophosphate <=> Guanine + alpha-D-Ribose 1-phosphate (R02147, EC 2.4.2.1). Catalysed by purine-nucleoside phosphorylase: punA (BN389_19780); purine-nucleoside phosphorylase: deoD (BN389_18810).
3. Guanine <=> Xanthine. Reaction R01676. No gene is listed for this step.
4. Xanthine <=> Urate. Reaction R02103 or R02107. No gene is listed for this step.

Reaction sequence 57 (genes listed for only part of it):
1. D-Fructose 6-phosphate <=> D-Mannose 6-phosphate. D-Mannose 6-phosphate <=> D-Fructose 6-phosphate (R00772, EC 5.3.1.8). Catalysed by mannose-6-phosphate isomerase: yvyI (BN389_21410).
2. D-Mannose 6-phosphate <=> D-Mannose 1-phosphate (R01818, EC 5.4.2.8). Catalysed by phosphomannomutase: pgcA (BN389_08930).
3. D-Mannose 1-phosphate <=> GDP-mannose. Reaction R00885. No gene is listed for this step.

Further reactions:
* Acetoacetyl-[acp] <=> (3R)-3-Hydroxybutanoyl-[acyl-carrier protein]. (3R)-3-Hydroxybutanoyl-[acyl-carrier protein] + NADP+ <=> Acetoacetyl-[acp] + NADPH + H+ (R04533, EC 1.1.1.100). Catalysed by 3-oxoacyl-[acyl-carrier protein] reductase: ymfI, fabG, BN389_27960.
* But-2-enoyl-[acyl-carrier protein] <=> Butyryl-[acp]. Butyryl-[acp] + NAD+ <=> But-2-enoyl-[acyl-carrier protein] + NADH + H+ (R04429, EC 1.3.1.9). Catalysed by enoyl-[acyl-carrier protein] reductase I: fabI; enoyl-[acyl-carrier protein] reductase II: BN389_08410.
* But-2-enoyl-[acyl-carrier protein] <=> Butyryl-[acp]. Butyryl-[acp] + NADP+ <=> But-2-enoyl-[acyl-carrier protein] + NADPH + H+ (R04430, EC 1.3.1.10, 1.3.1.104). Catalysed by enoyl-[acyl-carrier protein] reductase I: fabI; enoyl-[acyl-carrier protein] reductase III: fabL (BN389_17160).
* Butyryl-[acp] + Malonyl-[acyl-carrier protein] <=> 3-Oxohexanoyl-[acp]. Butyryl-[acp] + Malonyl-[acyl-carrier protein] <=> 3-Oxohexanoyl-[acp] + CO2 + Acyl-carrier protein (R04952, EC 2.3.1.179). Catalysed by 3-oxoacyl-[acyl-carrier-protein] synthase II: fabF.
* 3-Oxohexanoyl-[acp] <=> (3R)-3-Hydroxyhexanoyl-[acyl-carrier protein]. (3R)-3-Hydroxyhexanoyl-[acyl-carrier protein] + NADP+ <=> 3-Oxohexanoyl-[acp] + NADPH + H+ (R04953, EC 1.1.1.100). Catalysed by 3-oxoacyl-[acyl-carrier protein] reductase: ymfI, fabG, BN389_27960.
* trans-Hex-2-enoyl-[acp] <=> Hexanoyl-[acp]. Hexanoyl-[acp] + NAD+ <=> trans-Hex-2-enoyl-[acp] + NADH + H+ (R04955, EC 1.3.1.9). Catalysed by enoyl-[acyl-carrier protein] reductase I: fabI; enoyl-[acyl-carrier protein] reductase II: BN389_08410.
* trans-Hex-2-enoyl-[acp] <=> Hexanoyl-[acp]. Hexanoyl-[acp] + NADP+ <=> trans-Hex-2-enoyl-[acp] + NADPH + H+ (R04956, EC 1.3.1.10, 1.3.1.104). Catalysed by enoyl-[acyl-carrier protein] reductase I: fabI; enoyl-[acyl-carrier protein] reductase III: fabL.
* Hexanoyl-[acp] + Malonyl-[acyl-carrier protein] <=> 3-Oxooctanoyl-[acp]. Hexanoyl-[acp] + Malonyl-[acyl-carrier protein] <=> 3-Oxooctanoyl-[acp] + CO2 + Acyl-carrier protein (R04957, EC 2.3.1.179). Catalysed by 3-oxoacyl-[acyl-carrier-protein] synthase II: fabF.
* 3-Oxooctanoyl-[acp] <=> (3R)-3-Hydroxyoctanoyl-[acyl-carrier protein]. (3R)-3-Hydroxyoctanoyl-[acyl-carrier protein] + NADP+ <=> 3-Oxooctanoyl-[acp] + NADPH + H+ (R04536, EC 1.1.1.100). Catalysed by 3-oxoacyl-[acyl-carrier protein] reductase: ymfI, fabG, BN389_27960.
* trans-Oct-2-enoyl-[acp] <=> Octanoyl-[acp]. Octanoyl-[acp] + NAD+ <=> trans-Oct-2-enoyl-[acp] + NADH + H+ (R04958, EC 1.3.1.9). Catalysed by enoyl-[acyl-carrier protein] reductase I: fabI; enoyl-[acyl-carrier protein] reductase II: BN389_08410.
* trans-Oct-2-enoyl-[acp] <=> Octanoyl-[acp]. Octanoyl-[acp] + NADP+ <=> trans-Oct-2-enoyl-[acp] + NADPH + H+ (R04959, EC 1.3.1.10, 1.3.1.104). Catalysed by enoyl-[acyl-carrier protein] reductase I: fabI; enoyl-[acyl-carrier protein] reductase III: fabL.
* Octanoyl-[acp] + Malonyl-[acyl-carrier protein] <=> 3-Oxodecanoyl-[acp]. Octanoyl-[acp] + Malonyl-[acyl-carrier protein] <=> 3-Oxodecanoyl-[acp] + CO2 + Acyl-carrier protein (R04960, EC 2.3.1.179). Catalysed by 3-oxoacyl-[acyl-carrier-protein] synthase II: fabF.
* 3-Oxodecanoyl-[acp] <=> (3R)-3-Hydroxydecanoyl-[acyl-carrier protein]. (3R)-3-Hydroxydecanoyl-[acyl-carrier protein] + NADP+ <=> 3-Oxodecanoyl-[acp] + NADPH (R04534, EC 1.1.1.100). Catalysed by 3-oxoacyl-[acyl-carrier protein] reductase: ymfI, fabG, BN389_27960.
* trans-Dec-2-enoyl-[acp] <=> Decanoyl-[acp]. Decanoyl-[acp] + NAD+ <=> trans-Dec-2-enoyl-[acp] + NADH + H+ (R04961, EC 1.3.1.9). Catalysed by enoyl-[acyl-carrier protein] reductase I: fabI; enoyl-[acyl-carrier protein] reductase II: BN389_08410.
* trans-Dec-2-enoyl-[acp] <=> Decanoyl-[acp]. Decanoyl-[acp] + NADP+ <=> trans-Dec-2-enoyl-[acp] + NADPH + H+ (R04962, EC 1.3.1.10, 1.3.1.104). Catalysed by enoyl-[acyl-carrier protein] reductase I: fabI; enoyl-[acyl-carrier protein] reductase III: fabL.
* Decanoyl-[acp] + Malonyl-[acyl-carrier protein] <=> 3-Oxododecanoyl-[acp]. Decanoyl-[acp] + Malonyl-[acyl-carrier protein] <=> 3-Oxododecanoyl-[acp] + CO2 + Acyl-carrier protein (R04963, EC 2.3.1.179). Catalysed by 3-oxoacyl-[acyl-carrier-protein] synthase II: fabF.
* 3-Oxododecanoyl-[acp] <=> (3R)-3-Hydroxydodecanoyl-[acyl-carrier protein]. (3R)-3-Hydroxydodecanoyl-[acyl-carrier protein] + NADP+ <=> 3-Oxododecanoyl-[acp] + NADPH + H+ (R04964, EC 1.1.1.100). Catalysed by 3-oxoacyl-[acyl-carrier protein] reductase: ymfI, fabG, BN389_27960.
* trans-Dodec-2-enoyl-[acp] <=> Dodecanoyl-[acyl-carrier protein]. Dodecanoyl-[acyl-carrier protein] + NAD+ <=> trans-Dodec-2-enoyl-[acp] + NADH + H+ (R04724, EC 1.3.1.9). Catalysed by enoyl-[acyl-carrier protein] reductase I: fabI; enoyl-[acyl-carrier protein] reductase II: BN389_08410.
* trans-Dodec-2-enoyl-[acp] <=> Dodecanoyl-[acyl-carrier protein]. Dodecanoyl-[acyl-carrier protein] + NADP+ <=> trans-Dodec-2-enoyl-[acp] + NADPH + H+ (R04725, EC 1.3.1.10, 1.3.1.104). Catalysed by enoyl-[acyl-carrier protein] reductase I: fabI; enoyl-[acyl-carrier protein] reductase III: fabL.
* Dodecanoyl-[acyl-carrier protein] + Malonyl-[acyl-carrier protein] <=> 3-Oxotetradecanoyl-[acp]. Dodecanoyl-[acyl-carrier protein] + Malonyl-[acyl-carrier protein] <=> 3-Oxotetradecanoyl-[acp] + CO2 + Acyl-carrier protein (R04726, EC 2.3.1.179). Catalysed by 3-oxoacyl-[acyl-carrier-protein] synthase II: fabF.
* 3-Oxotetradecanoyl-[acp] <=> (3R)-3-Hydroxytetradecanoyl-[acyl-carrier protein]. (3R)-3-Hydroxytetradecanoyl-[acyl-carrier protein] + NADP+ <=> 3-Oxotetradecanoyl-[acp] + NADPH + H+ (R04566, EC 1.1.1.100). Catalysed by 3-oxoacyl-[acyl-carrier protein] reductase: ymfI, fabG, BN389_27960.
* trans-Tetradec-2-enoyl-[acp] <=> Tetradecanoyl-[acp]. Tetradecanoyl-[acp] + NAD+ <=> trans-Tetradec-2-enoyl-[acp] + NADH + H+ (R04966, EC 1.3.1.9). Catalysed by enoyl-[acyl-carrier protein] reductase I: fabI; enoyl-[acyl-carrier protein] reductase II: BN389_08410.
* trans-Tetradec-2-enoyl-[acp] <=> Tetradecanoyl-[acp]. Tetradecanoyl-[acp] + NADP+ <=> trans-Tetradec-2-enoyl-[acp] + NADPH + H+ (R04967, EC 1.3.1.10, 1.3.1.104). Catalysed by enoyl-[acyl-carrier protein] reductase I: fabI; enoyl-[acyl-carrier protein] reductase III: fabL.

This pathway is Metabolic pathways - Listeria monocytogenes serotype 4b LL195.
KEGG pathway lmog01100
